Steroid degradation - Escherichia sp. F1
KEGG pathway esf00984
Organism: Escherichia sp. F1 (Prokaryotes > Bacteria > Enterobacteria > Escherichia)
Derived from the reference map by orthology, which does not show that the pathway is active here.
Only part of this genome's gene assignments is listed here.
Class: Metabolism > Xenobiotics biodegradation and metabolism

Reactions
- 3-[(3aS,4S,5R,7aS)-5-Hydroxy-7a-methyl-1-oxooctahydro-1H-inden-4-yl]-3-oxopropanoyl-CoA => Acetyl-CoA + (3aS,4S,5R,7aS)-5-Hydroxy-7a-methyl-1-oxooctahydro-1H-indene-4-carboxyl-CoA. 3-[(3aS,4S,5R,7aS)-5-Hydroxy-7a-methyl-1-oxooctahydro-1H-inden-4-yl]-3-oxopropanoyl-CoA + CoA <=> (3aS,4S,5R,7aS)-5-Hydroxy-7a-methyl-1-oxooctahydro-1H-indene-4-carboxyl-CoA + Acetyl-CoA (R13479, EC 2.3.1.16). Catalysed by acetyl-CoA acyltransferase: fadI (ACK8NJ_07060), fadA (ACK8NJ_23070).
- 9-Carboxy-6-methyl-3,7-dioxononanoyl-CoA => Acetyl-CoA + 7-Carboxy-4-methyl-5-oxoheptanoyl-CoA. 9-Carboxy-6-methyl-3,7-dioxononanoyl-CoA + CoA <=> 7-Carboxy-4-methyl-5-oxoheptanoyl-CoA + Acetyl-CoA (R13483, EC 2.3.1.16). Catalysed by acetyl-CoA acyltransferase: fadI, fadA.
- 3,24-Dioxocholest-4-en-26-oyl-CoA => Propanoyl-CoA + 3-Oxochol-4-en-24-oyl-CoA. 3,24-Dioxocholest-4-en-26-oyl-CoA + CoA <=> 3-Oxochol-4-en-24-oyl-CoA + Propanoyl-CoA (R13467, EC 2.3.1.16). Catalysed by acetyl-CoA acyltransferase: fadI, fadA.
- 3,22-Dioxochol-4-en-24-oyl-CoA => Acetyl-CoA + 3-Oxopregnene-20-carboxyl-CoA. 3,22-Dioxochol-4-en-24-oyl-CoA + CoA <=> 3-Oxopregnene-20-carboxyl-CoA + Acetyl-CoA (R13471, EC 2.3.1.16). Catalysed by acetyl-CoA acyltransferase: fadI, fadA.
